AGORA2 Barnesiella intestinihominis YIT 11860: Nucleotide salvage pathway
Organism: Barnesiella intestinihominis YIT 11860
4 reactions and 3 genes.

1. Adenine Phosphoribosyltransferase, EC 2.4.2.7, 2.4.2.8
   Adenine + 5-Phospho-alpha-D-ribose 1-diphosphate -> AMP + Diphosphate  (cytosol)
   Genes: g.27473.CDS.2793

2. Guanine Phosphoribosyltransferase, EC 2.4.2.22, 2.4.2.7, 2.4.2.8
   Guanine + 5-Phospho-alpha-D-ribose 1-diphosphate -> GMP + Diphosphate  (cytosol)
   Genes: g.27473.CDS.1491

3. Hypoxanthine Phosphoribosyltransferase (Hypoxanthine), EC 2.4.2.8
   Hypoxanthine + 5-Phospho-alpha-D-ribose 1-diphosphate -> IMP + Diphosphate  (cytosol)
   Genes: g.27473.CDS.1491

4. uracil phosphoribosyltransferase, EC 2.4.2.9
   5-Phospho-alpha-D-ribose 1-diphosphate + uracil -> Diphosphate + UMP  (cytosol)
   Genes: g.27473.CDS.2117 and unknown gene